Cardiolipin Biosynthesis CL(14:0/i-16:0/a-21:0/i-24:0) (SMP0203711)

Organism: Homo sapiens
Category: Metabolic

Summary:
Cardiolipin (CL) is an important component of the inner mitochondrial membrane where it constitutes about 20% of the total lipid composition. It is essential for the optimal function of numerous enzymes that are involved in mitochondrial energy metabolism (Wikipedia). Cardiolipin biosynthesis occurs mainly in the mitochondria, but there also exists an alternative synthesis route for CDP-diacylglycerol that takes place in the endoplasmic reticulum. This second route may supplement this pathway. All membrane-localized enzymes are coloured dark green in the image. First, dihydroxyacetone phosphate (or glycerone phosphate) from glycolysis is used by the cytosolic enzyme glycerol-3-phosphate dehydrogenase [NAD(+)] to synthesize sn-glycerol 3-phosphate. Second, the mitochondrial outer membrane enzyme glycerol-3-phosphate acyltransferase esterifies an acyl-group to the sn-1 position of sn-glycerol 3-phosphate to form 1-acyl-sn-glycerol 3-phosphate (lysophosphatidic acid or LPA). Third, the enzyme 1-acyl-sn-glycerol-3-phosphate acyltransferase converts LPA into phosphatidic acid (PA or 1,2-diacyl-sn-glycerol 3-phosphate) by esterifying an acyl-group to the sn-2 position of the glycerol backbone. PA is then transferred to the inner mitochondrial membrane to continue cardiolipin synthesis. Fourth, magnesium-dependent phosphatidate cytidylyltransferase catalyzes the conversion of PA into CDP-diacylglycerol. Fifth, CDP-diacylglycerol--glycerol-3-phosphate 3-phosphatidyltransferase synthesizes phosphatidylglycerophosphate (PGP). Sixth, phosphatidylglycerophosphatase and protein-tyrosine phosphatase dephosphorylates PGP to form phosphatidylglycerol (PG). Last, cardiolipin synthase catalyzes the synthesis of cardiolipin by transferring a phosphatidyl group from a second CDP-diacylglycerol to PG. It requires a divalent metal cation cofactor.

Proteins:
Glycerol-3-phosphate dehydrogenase [NAD(+)], cytoplasmic (GPD1, P21695); 1-Acyl-sn-glycerol-3-phosphate acyltransferase epsilon (AGPAT5, Q9NUQ2); Phosphatidate cytidylyltransferase 2 (CDS2, O95674); CDP-diacylglycerol--glycerol-3-phosphate 3-phosphatidyltransferase, mitochondrial (PGS1, Q32NB8); Phosphatidylglycerophosphatase and protein-tyrosine phosphatase 1 (PTPMT1, Q8WUK0); Cardiolipin synthase (CRLS1, Q9UJA2); Glycerol-3-phosphate acyltransferase

Genes in the diagram:
GPAM

Metabolites:
CDP-DG(a-21:0/i-24:0); Coenzyme A; Cytidine monophosphate; Cytidine triphosphate; Dihydroxyacetone phosphate; Glycerol 3-phosphate; Hydrogen Ion; Isohexadecanoyl-CoA; LysoPA(14:0/0:0); NAD; NADH; PG(16:0/16:0); Phosphate; Pyrophosphate; Tetradecanoyl-CoA ; Water

Reactions among these elements:
1. Dihydroxyacetone phosphate + NADH => Glycerol 3-phosphate + NAD; catalyst: Glycerol-3-phosphate dehydrogenase [NAD(+)], cytoplasmic (GPD1)
2. Tetradecanoyl-CoA  + Glycerol 3-phosphate => Coenzyme A + LysoPA(14:0/0:0); catalyst: Glycerol-3-phosphate acyltransferase (GPAM), glycerol-3-phosphate acyltransferase

References:
PMID 16678169, PMID 21173190, PMID 22409430, PMID 16460752, PMID 24549054, PMID 7772607, PMID 14702039, PMID 17974005